# Biosynthesis of cofactors - Nannocystis punicea
KEGG pathway nann01240
Organism: Nannocystis punicea (Prokaryotes > Bacteria > Myxococcota > Nannocystis)
Projected from a reference pathway through KEGG orthologs, so not all of it need apply to this organism.
Class: Pathway map

## Heme biosynthesis, plants and bacteria, glutamate => heme (module M00121, complete in this genome)
1. L-Glutamate => L-Glutamyl-tRNA(Glu). tRNA(Glu) + L-Glutamate + ATP <=> L-Glutamyl-tRNA(Glu) + Diphosphate + AMP (R05578, EC 6.1.1.17). Catalysed by glutamyl-tRNA synthetase: gltX (O0S08_21715), gluQRS (O0S08_22585).
2. L-Glutamyl-tRNA(Glu) => (S)-4-Amino-5-oxopentanoate. L-Glutamyl-tRNA(Glu) + NADPH + H+ <=> (S)-4-Amino-5-oxopentanoate + tRNA(Glu) + NADP+ (R04109, EC 1.2.1.70). Catalysed by glutamyl-tRNA reductase: hemA (O0S08_25935).
3. (S)-4-Amino-5-oxopentanoate => 5-Aminolevulinate. 5-Aminolevulinate <=> (S)-4-Amino-5-oxopentanoate (R02272, EC 5.4.3.8). Catalysed by glutamate-1-semialdehyde 2,1-aminomutase: O0S08_33900, hemL (O0S08_50635).
4. 5-Aminolevulinate => Porphobilinogen. 2 5-Aminolevulinate <=> Porphobilinogen + 2 H2O (R00036, EC 4.2.1.24). Catalysed by porphobilinogen synthase: hemB (O0S08_39355).
5. Porphobilinogen => Hydroxymethylbilane. 4 Porphobilinogen + H2O <=> Hydroxymethylbilane + 4 Ammonia (R00084, EC 2.5.1.61). Catalysed by hydroxymethylbilane synthase: hemC (O0S08_25930).
6. Hydroxymethylbilane => Uroporphyrinogen III. Hydroxymethylbilane <=> Uroporphyrinogen III + H2O (R03165, EC 4.2.1.75). Catalysed by uroporphyrinogen III methyltransferase / synthase: cobA (O0S08_21200).
7. Uroporphyrinogen III => Coproporphyrinogen III. Uroporphyrinogen III <=> Coproporphyrinogen III + 4 CO2 (R03197, EC 4.1.1.37). Catalysed by uroporphyrinogen decarboxylase: hemE (O0S08_46395).
8. Coproporphyrinogen III => Protoporphyrinogen IX. Coproporphyrinogen III + Oxygen <=> Protoporphyrinogen IX + 2 CO2 + 2 H2O (R03220, EC 1.3.3.3). Catalysed by coproporphyrinogen III oxidase: hemF (O0S08_48390).
9. Protoporphyrinogen IX => Protoporphyrin. Protoporphyrinogen IX + 3 Acceptor <=> Protoporphyrin + 3 Reduced acceptor (R12605, EC 1.3.99.-). Catalysed by protoporphyrinogen IX oxidase: hemJ (O0S08_48450).
10. Protoporphyrin => Heme. Protoporphyrin + Fe2+ <=> Heme + 2 H+ (R00310, EC 4.98.1.1). Catalysed by protoporphyrin/coproporphyrin ferrochelatase: hemH (O0S08_25680).

## Pyrimidine ribonucleotide biosynthesis, UMP => UDP/UTP,CDP/CTP (module M00052, complete in this genome)
1. UMP <=> UDP. ATP + UMP <=> ADP + UDP (R00158, EC 2.7.4.22). Catalysed by uridylate kinase: pyrH (O0S08_44250).
2. UDP <=> UTP. ATP + UDP <=> ADP + UTP (R00156, EC 2.7.4.6). Catalysed by nucleoside-diphosphate kinase: ndk (O0S08_08750).
3. UTP => CTP. ATP + UTP + Ammonia <=> ADP + Orthophosphate + CTP (R00571, EC 6.3.4.2). Catalysed by CTP synthase: O0S08_15600. Alternatively: ATP + UTP + L-Glutamine + H2O <=> ADP + Orthophosphate + CTP + L-Glutamate (R00573, EC 6.3.4.2). Catalysed by CTP synthase: O0S08_15600.
4. CTP <=> CDP. ATP + CDP <=> ADP + CTP (R00570, EC 2.7.4.6). Catalysed by nucleoside-diphosphate kinase: ndk.

## Molybdenum cofactor biosynthesis, GTP => molybdenum cofactor (module M00880, complete in this genome)
1. GTP => (8S)-3',8-Cyclo-7,8-dihydroguanosine 5'-triphosphate. GTP + S-Adenosyl-L-methionine + Reduced acceptor <=> (8S)-3',8-Cyclo-7,8-dihydroguanosine 5'-triphosphate + 5'-Deoxyadenosine + L-Methionine + Acceptor (R09394, EC 4.1.99.22). Catalysed by GTP 3',8-cyclase: moaA (O0S08_39095).
2. (8S)-3',8-Cyclo-7,8-dihydroguanosine 5'-triphosphate => Precursor Z. (8S)-3',8-Cyclo-7,8-dihydroguanosine 5'-triphosphate + H2O <=> Precursor Z + Diphosphate (R11372, EC 4.6.1.17). Catalysed by cyclic pyranopterin monophosphate synthase: moaC (O0S08_28510).
3. Precursor Z => Molybdopterin. Precursor Z + 2 Thiocarboxy-[sulfur-carrier protein] <=> Molybdopterin + 2 Sulfur-carrier protein (R09395, EC 2.8.1.12). Catalysed by MoaE-MoaD fusion protein: moaD (O0S08_42485).
4. Molybdopterin => Adenylated molybdopterin. ATP + Molybdopterin <=> Diphosphate + Adenylated molybdopterin (R09726, EC 2.7.7.75). Catalysed by molybdopterin adenylyltransferase: moaB (O0S08_50255).
5. Adenylated molybdopterin => Molybdoenzyme molybdenum cofactor. Adenylated molybdopterin + Molybdate <=> Molybdoenzyme molybdenum cofactor + AMP + H2O (R09735, EC 2.10.1.1). Catalysed by molybdopterin molybdotransferase: O0S08_29945.

## Adenine ribonucleotide biosynthesis, IMP => ADP,ATP (module M00049, complete in this genome)
1. IMP => N6-(1,2-Dicarboxyethyl)-AMP. GTP + IMP + L-Aspartate <=> GDP + Orthophosphate + N6-(1,2-Dicarboxyethyl)-AMP (R01135, EC 6.3.4.4). Catalysed by adenylosuccinate synthase: O0S08_20570.
2. N6-(1,2-Dicarboxyethyl)-AMP => AMP. N6-(1,2-Dicarboxyethyl)-AMP <=> Fumarate + AMP (R01083, EC 4.3.2.2). Catalysed by adenylosuccinate lyase: purB (O0S08_22995).
3. AMP => ADP. ATP + AMP <=> 2 ADP (R00127, EC 2.7.4.3). Catalysed by adenylate kinase: O0S08_09135.
4. ADP => ATP. ATP + NDP <=> ADP + Nucleoside triphosphate (R00331, EC 2.7.4.6). Catalysed by nucleoside-diphosphate kinase: ndk.

## C1-unit interconversion, prokaryotes (module M00140, complete in this genome)
1. Tetrahydrofolate => 5,10-Methylenetetrahydrofolate. 5,10-Methylenetetrahydrofolate + Glycine + H2O <=> Tetrahydrofolate + L-Serine (R00945, EC 2.1.2.1). Catalysed by glycine hydroxymethyltransferase: O0S08_17195.
2. 5,10-Methylenetetrahydrofolate <=> 5,10-Methenyltetrahydrofolate. 5,10-Methylenetetrahydrofolate + NADP+ <=> 5,10-Methenyltetrahydrofolate + NADPH (R01220, EC 1.5.1.5). Catalysed by methylenetetrahydrofolate dehydrogenase (NADP+) / methenyltetrahydrofolate cyclohydrolase: folD (O0S08_20495).
3. 5,10-Methenyltetrahydrofolate <=> 10-Formyltetrahydrofolate. 5,10-Methenyltetrahydrofolate + H2O <=> 10-Formyltetrahydrofolate + H+ (R01655, EC 3.5.4.9). Catalysed by methylenetetrahydrofolate dehydrogenase (NADP+) / methenyltetrahydrofolate cyclohydrolase: folD.
4. 10-Formyltetrahydrofolate => Tetrahydrofolate. Tetrahydrofolate + Formate + ATP <=> ADP + Orthophosphate + 10-Formyltetrahydrofolate (R00943, EC 6.3.4.3). Catalysed by formate--tetrahydrofolate ligase: O0S08_12810.

## Glutathione biosynthesis, glutamate => glutathione (module M00118, complete in this genome)
1. L-Glutamate => gamma-L-Glutamyl-L-cysteine. ATP + L-Glutamate + L-Cysteine <=> ADP + Orthophosphate + gamma-L-Glutamyl-L-cysteine (R00894, EC 6.3.2.2). Catalysed by glutamate---cysteine ligase: O0S08_43525.
2. gamma-L-Glutamyl-L-cysteine => Glutathione. ATP + gamma-L-Glutamyl-L-cysteine + Glycine <=> ADP + Orthophosphate + Glutathione (R00497, EC 6.3.2.3). Catalysed by glutathione synthase: gshB (O0S08_44630).

## Riboflavin biosynthesis, plants and bacteria, GTP => riboflavin/FMN/FAD (module M00125, partly present)
1. GTP => 2,5-Diamino-6-(5-phospho-D-ribosylamino)pyrimidin-4(3H)-one. GTP + 4 H2O <=> Formate + 2,5-Diamino-6-(5-phospho-D-ribosylamino)pyrimidin-4(3H)-one + 2 Orthophosphate (R00425, EC 3.5.4.25). Catalysed by GTP cyclohydrolase II: ribA (O0S08_38255); 3,4-dihydroxy 2-butanone 4-phosphate synthase / GTP cyclohydrolase II: ribA (O0S08_38255), ribB (O0S08_16215).
2. 2,5-Diamino-6-(5-phospho-D-ribosylamino)pyrimidin-4(3H)-one => 5-Amino-6-(5'-phosphoribosylamino)uracil. 2,5-Diamino-6-(5-phospho-D-ribosylamino)pyrimidin-4(3H)-one + H2O <=> 5-Amino-6-(5'-phosphoribosylamino)uracil + Ammonia (R03459, EC 3.5.4.26). Catalysed by diaminohydroxyphosphoribosylaminopyrimidine deaminase / 5-amino-6-(5-phosphoribosylamino)uracil reductase: ribD (O0S08_16205).
3. 5-Amino-6-(5'-phosphoribosylamino)uracil => 5-Amino-6-(5'-phospho-D-ribitylamino)uracil. 5-Amino-6-(5'-phospho-D-ribitylamino)uracil + NADP+ <=> 5-Amino-6-(5'-phosphoribosylamino)uracil + NADPH + H+ (R03458, EC 1.1.1.193). Catalysed by diaminohydroxyphosphoribosylaminopyrimidine deaminase / 5-amino-6-(5-phosphoribosylamino)uracil reductase: ribD.
4. 5-Amino-6-(5'-phospho-D-ribitylamino)uracil => 5-Amino-6-(1-D-ribitylamino)uracil. Reaction R07280. No gene is listed for this step.
5. New starting compound: D-Ribulose 5-phosphate => L-3,4-Dihydroxybutan-2-one 4-phosphate. D-Ribulose 5-phosphate <=> L-3,4-Dihydroxybutan-2-one 4-phosphate + Formate (R07281, EC 4.1.99.12). Catalysed by 3,4-dihydroxy 2-butanone 4-phosphate synthase / GTP cyclohydrolase II: ribA, ribB.
6. 5-Amino-6-(1-D-ribitylamino)uracil + L-3,4-Dihydroxybutan-2-one 4-phosphate => 6,7-Dimethyl-8-(D-ribityl)lumazine. 5-Amino-6-(1-D-ribitylamino)uracil + L-3,4-Dihydroxybutan-2-one 4-phosphate <=> 6,7-Dimethyl-8-(D-ribityl)lumazine + 2 H2O + Orthophosphate (R04457, EC 2.5.1.78). Catalysed by 6,7-dimethyl-8-ribityllumazine synthase: ribE (O0S08_20955).
7. 6,7-Dimethyl-8-(D-ribityl)lumazine => Riboflavin. 2 6,7-Dimethyl-8-(D-ribityl)lumazine <=> Riboflavin + 5-Amino-6-(1-D-ribitylamino)uracil (R00066, EC 2.5.1.9). Catalysed by riboflavin synthase: O0S08_16210.
8. Riboflavin => FMN. Reaction R00549. No gene is listed for this step.
9. FMN => FAD. Reaction R00161. No gene is listed for this step.

## De novo pyrimidine biosynthesis, glutamine (+ PRPP) => UMP (module M00051, partly present)
1. L-Glutamine => Carbamoyl phosphate. 2 ATP + L-Glutamine + HCO3- + H2O <=> 2 ADP + Orthophosphate + L-Glutamate + Carbamoyl phosphate (R00575, EC 6.3.5.5). Catalysed by carbamoyl-phosphate synthase large subunit: carB (O0S08_19200), carB (O0S08_24850); carbamoyl-phosphate synthase small subunit: carA (O0S08_15210), carA (O0S08_24855).
2. Carbamoyl phosphate => N-Carbamoyl-L-aspartate. Carbamoyl phosphate + L-Aspartate <=> Orthophosphate + N-Carbamoyl-L-aspartate (R01397, EC 2.1.3.2). Catalysed by aspartate carbamoyltransferase catalytic subunit: O0S08_15205.
3. N-Carbamoyl-L-aspartate => (S)-Dihydroorotate. (S)-Dihydroorotate + H2O <=> N-Carbamoyl-L-aspartate (R01993, EC 3.5.2.3). Catalysed by dihydroorotase: O0S08_02290, pyrC (O0S08_46115).
4. (S)-Dihydroorotate => Orotate. (S)-Dihydroorotate + NAD+ <=> Orotate + H+ + NADH (R01869, EC 1.3.1.14). Catalysed by dihydroorotate dehydrogenase electron transfer subunit: O0S08_20445; dihydroorotate dehydrogenase (NAD+) catalytic subunit: O0S08_20450.
5. Orotate + 5-Phospho-alpha-D-ribose 1-diphosphate => Orotidine 5'-phosphate. Orotidine 5'-phosphate + Diphosphate <=> Orotate + 5-Phospho-alpha-D-ribose 1-diphosphate (R01870, EC 2.4.2.10). Catalysed by orotate phosphoribosyltransferase: pyrE (O0S08_14405).
6. Orotidine 5'-phosphate => UMP. Orotidine 5'-phosphate <=> UMP + CO2 (R00965, EC 4.1.1.23). Catalysed by orotidine-5'-phosphate decarboxylase: pyrF (O0S08_41135).

## Pimeloyl-ACP biosynthesis, BioC-BioH pathway, malonyl-ACP => pimeloyl-ACP (module M00572, partly present)
1. Malonyl-[acyl-carrier protein] => Malonyl-[acp] methyl ester. Reaction R09543. No gene is listed for this step.
2. Malonyl-[acp] methyl ester => 3-Ketoglutaryl-[acp] methyl ester. Malonyl-[acp] methyl ester + Malonyl-[acyl-carrier protein] <=> 3-Ketoglutaryl-[acp] methyl ester + CO2 + Acyl-carrier protein (R10115, EC 2.3.1.179, 2.3.1.41). Catalysed by 3-oxoacyl-[acyl-carrier-protein] synthase I: O0S08_17190, O0S08_18830; 3-oxoacyl-[acyl-carrier-protein] synthase II: fabF (O0S08_16190), O0S08_43630.
3. 3-Ketoglutaryl-[acp] methyl ester => 3-Hydroxyglutaryl-[acp] methyl ester. 3-Ketoglutaryl-[acp] methyl ester + NADPH + H+ <=> 3-Hydroxyglutaryl-[acp] methyl ester + NADP+ (R10116, EC 1.1.1.100). Catalysed by 3-oxoacyl-[acyl-carrier protein] reductase: O0S08_00160, O0S08_06995, O0S08_09915, O0S08_16180, fabG (O0S08_17175), fabG (O0S08_18335), O0S08_18835, O0S08_42035, O0S08_44425.
4. 3-Hydroxyglutaryl-[acp] methyl ester => Enoylglutaryl-[acp] methyl ester. 3-Hydroxyglutaryl-[acp] methyl ester <=> Enoylglutaryl-[acp] methyl ester + H2O (R10117, EC 4.2.1.59). Catalysed by 3-hydroxyacyl-[acyl-carrier-protein] dehydratase: fabZ (O0S08_16040).
5. Enoylglutaryl-[acp] methyl ester => Glutaryl-[acp] methyl ester. Reaction R10118. No gene is listed for this step.
6. Glutaryl-[acp] methyl ester => 3-Ketopimeloyl-[acp] methyl ester. Glutaryl-[acp] methyl ester + Malonyl-[acyl-carrier protein] <=> 3-Ketopimeloyl-[acp] methyl ester + CO2 + Acyl-carrier protein (R10119, EC 2.3.1.179, 2.3.1.41). Catalysed by 3-oxoacyl-[acyl-carrier-protein] synthase I: O0S08_17190, O0S08_18830; 3-oxoacyl-[acyl-carrier-protein] synthase II: fabF, O0S08_43630.
7. 3-Ketopimeloyl-[acp] methyl ester => 3-Hydroxypimeloyl-[acp] methyl ester. 3-Ketopimeloyl-[acp] methyl ester + NADPH + H+ <=> 3-Hydroxypimeloyl-[acp] methyl ester + NADP+ (R10120, EC 1.1.1.100). Catalysed by 3-oxoacyl-[acyl-carrier protein] reductase: O0S08_00160, O0S08_06995, O0S08_09915, O0S08_16180, fabG, O0S08_18835, O0S08_42035, O0S08_44425.
8. 3-Hydroxypimeloyl-[acp] methyl ester => Enoylpimeloyl-[acp] methyl ester. 3-Hydroxypimeloyl-[acp] methyl ester <=> Enoylpimeloyl-[acp] methyl ester + H2O (R10121, EC 4.2.1.59). Catalysed by 3-hydroxyacyl-[acyl-carrier-protein] dehydratase: fabZ.
9. Enoylpimeloyl-[acp] methyl ester => Pimeloyl-[acyl-carrier protein] methyl ester. Reaction R10122. No gene is listed for this step.
10. Pimeloyl-[acyl-carrier protein] methyl ester => Pimeloyl-[acyl-carrier protein]. Reaction R09725. No gene is listed for this step.

## Pyridoxal phosphate biosynthesis, erythrose-4P => pyridoxal-P (module M00124, partly present)
1. D-Erythrose 4-phosphate <=> 4-Phospho-D-erythronate. Reaction R01825. No gene is listed for this step.
2. 4-Phospho-D-erythronate <=> 2-Oxo-3-hydroxy-4-phosphobutanoate. Reaction R04210. No gene is listed for this step.
3. 2-Oxo-3-hydroxy-4-phosphobutanoate <=> O-Phospho-4-hydroxy-L-threonine. O-Phospho-4-hydroxy-L-threonine + 2-Oxoglutarate <=> 2-Oxo-3-hydroxy-4-phosphobutanoate + L-Glutamate (R05085, EC 2.6.1.52). Catalysed by phosphoserine aminotransferase: serC (O0S08_44775).
4. O-Phospho-4-hydroxy-L-threonine => 2-Amino-3-oxo-4-phosphonooxybutyrate. O-Phospho-4-hydroxy-L-threonine + NAD+ <=> 2-Amino-3-oxo-4-phosphonooxybutyrate + NADH + H+ (R05681, EC 1.1.1.262). Catalysed by 4-hydroxythreonine-4-phosphate dehydrogenase: pdxA (O0S08_46955).
5. 2-Amino-3-oxo-4-phosphonooxybutyrate => 3-Amino-2-oxopropyl phosphate. 2-Amino-3-oxo-4-phosphonooxybutyrate <=> 3-Amino-2-oxopropyl phosphate + CO2 (R07406, EC 1.1.1.262). Catalysed by 4-hydroxythreonine-4-phosphate dehydrogenase: pdxA.
6. 3-Amino-2-oxopropyl phosphate => Pyridoxine phosphate. 3-Amino-2-oxopropyl phosphate + 1-Deoxy-D-xylulose 5-phosphate <=> Pyridoxine phosphate + Orthophosphate + 2 H2O (R05838, EC 2.6.99.2). Catalysed by pyridoxine 5-phosphate synthase: O0S08_16120.
7. Pyridoxine phosphate => Pyridoxal phosphate. Pyridoxine phosphate + Oxygen <=> Hydrogen peroxide + Pyridoxal phosphate (R00278, EC 1.4.3.5). Catalysed by pyridoxamine 5'-phosphate oxidase: pdxH (O0S08_02540).

## Menaquinone biosynthesis, futalosine pathway (module M00930, partly present)
1. Chorismate => 3-[(1-Carboxyvinyl)oxy]benzoate. Reaction R10666. No gene is listed for this step.
2. 3-[(1-Carboxyvinyl)oxy]benzoate => 6-Amino-6-deoxyfutalosine. S-Adenosyl-L-methionine + 3-[(1-Carboxyvinyl)oxy]benzoate + H2O <=> 6-Amino-6-deoxyfutalosine + L-Methionine + HCO3- (R10667, EC 2.5.1.120). Catalysed by aminodeoxyfutalosine synthase: mqnE (O0S08_21125).
3. 6-Amino-6-deoxyfutalosine => Futalosine. 6-Amino-6-deoxyfutalosine + H2O <=> Futalosine + Ammonia (R10695, EC 3.5.4.40). Catalysed by aminodeoxyfutalosine deaminase: add (O0S08_00635).
4. Futalosine => Dehypoxanthine futalosine. Futalosine + H2O <=> Dehypoxanthine futalosine + Hypoxanthine (R08587, EC 3.2.2.26). Catalysed by futalosine hydrolase: mqnB (O0S08_17010).
5. Dehypoxanthine futalosine => Cyclic dehypoxanthine futalosine. Dehypoxanthine futalosine + S-Adenosyl-L-methionine <=> Cyclic dehypoxanthine futalosine + 5'-Deoxyadenosine + L-Methionine (R08588, EC 1.21.98.1). Catalysed by cyclic dehypoxanthinyl futalosine synthase: mqnC (O0S08_23310).
6. Cyclic dehypoxanthine futalosine => 1,4-Dihydroxy-6-naphthoate. Cyclic dehypoxanthine futalosine <=> 1,4-Dihydroxy-6-naphthoate + Glycerone (R08589, EC 4.1.99.29). Catalysed by 5,8-dihydroxy-2-naphthoate synthase: O0S08_17015.

## Pantothenate biosynthesis, valine/L-aspartate => pantothenate (module M00119, partly present)
1. L-Valine <=> 3-Methyl-2-oxobutanoic acid. L-Valine + 2-Oxoglutarate <=> 3-Methyl-2-oxobutanoic acid + L-Glutamate (R01214, EC 2.6.1.42). Catalysed by branched-chain amino acid aminotransferase: O0S08_13905, O0S08_25595, O0S08_31740.
2. 3-Methyl-2-oxobutanoic acid => 2-Dehydropantoate. 5,10-Methylenetetrahydrofolate + 3-Methyl-2-oxobutanoic acid + H2O <=> Tetrahydrofolate + 2-Dehydropantoate (R01226, EC 2.1.2.11). Catalysed by 3-methyl-2-oxobutanoate hydroxymethyltransferase: panB (O0S08_11565), panB (O0S08_38635).
3. 2-Dehydropantoate => (R)-Pantoate. Reaction R02472. No gene is listed for this step.
4. New starting compound: L-Aspartate => beta-Alanine. Reaction R00489. No gene is listed for this step.
5. (R)-Pantoate + beta-Alanine => Pantothenate. ATP + (R)-Pantoate + beta-Alanine <=> AMP + Diphosphate + Pantothenate (R02473, EC 6.3.2.1). Catalysed by pantoate--beta-alanine ligase: panC (O0S08_38630).

## Lipoic acid biosynthesis, plants and bacteria, octanoyl-ACP => dihydrolipoyl-E2/H (module M00881, partly present)
1. Octanoyl-[acp] => [Lipoyl-carrier protein E2]-N6-octanoyl-L-lysine. Reaction R12427. No gene is listed for this step.
2. [Lipoyl-carrier protein E2]-N6-octanoyl-L-lysine => Enzyme N6-(dihydrolipoyl)lysine. [Lipoyl-carrier protein E2]-N6-octanoyl-L-lysine + [Fe-S] cluster scaffold protein carrying a [4Fe-4S]2+ cluster + 2 S-Adenosyl-L-methionine + 2 Reduced [2Fe-2S] ferredoxin + 8 H+ <=> Enzyme N6-(dihydrolipoyl)lysine + [Fe-S] cluster scaffold protein + 2 Hydrogen sulfide + 4 Fe2+ + 2 L-Methionine + 2 5'-Deoxyadenosine + 2 Oxidized [2Fe-2S] ferredoxin (R12423, EC 2.8.1.8). Catalysed by lipoyl synthase: lipA (O0S08_19645).
3. From the substrate of step 1: Octanoyl-[acp] => [Glycine cleavage system H]-N6-octanoyl-L-lysine. Reaction R12428. No gene is listed for this step.
4. [Glycine cleavage system H]-N6-octanoyl-L-lysine => Dihydrolipoylprotein. [Glycine cleavage system H]-N6-octanoyl-L-lysine + [Fe-S] cluster scaffold protein carrying a [4Fe-4S]2+ cluster + 2 S-Adenosyl-L-methionine + 2 Reduced [2Fe-2S] ferredoxin + 8 H+ <=> Dihydrolipoylprotein + [Fe-S] cluster scaffold protein + 2 Hydrogen sulfide + 4 Fe2+ + 2 L-Methionine + 2 5'-Deoxyadenosine + 2 Oxidized [2Fe-2S] ferredoxin (R12424, EC 2.8.1.8). Catalysed by lipoyl synthase: lipA.

## Further reactions
Uroporphyrinogen III => Precorrin 2. 2 S-Adenosyl-L-methionine + Uroporphyrinogen III <=> 2 S-Adenosyl-L-homocysteine + Precorrin 2 (R03194, EC 2.1.1.107). Catalysed by uroporphyrinogen III methyltransferase / synthase: cobA.
1-Deoxy-D-xylulose 5-phosphate + Iminoglycine + Thiocarboxy-[sulfur-carrier protein] => 2-[(2R,5Z)-2-Carboxy-4-methylthiazol-5(2H)-ylidene]ethyl phosphate. 1-Deoxy-D-xylulose 5-phosphate + Iminoglycine + Thiocarboxy-[sulfur-carrier protein] <=> 2-[(2R,5Z)-2-Carboxy-4-methylthiazol-5(2H)-ylidene]ethyl phosphate + Sulfur-carrier protein + 2 H2O (R10247, EC 2.8.1.10). Catalysed by thiazole synthase: O0S08_25910.
Aminoimidazole ribotide => 4-Amino-2-methyl-5-(phosphooxymethyl)pyrimidine. Aminoimidazole ribotide + S-Adenosyl-L-methionine <=> 4-Amino-2-methyl-5-(phosphooxymethyl)pyrimidine + 5'-Deoxyadenosine + L-Methionine + Formate + CO (R03472, EC 4.1.99.17). Catalysed by phosphomethylpyrimidine synthase: thiC (O0S08_25210).
Demethylmenaquinol => Menaquinol. Demethylmenaquinol + S-Adenosyl-L-methionine <=> Menaquinol + S-Adenosyl-L-homocysteine (R09736, EC 2.1.1.163). Catalysed by demethylmenaquinone methyltransferase / 2-methoxy-6-polyprenyl-1,4-benzoquinol methylase: O0S08_21110.
4-Hydroxybenzoate + all-trans-Polyprenyl diphosphate => 4-Hydroxy-3-polyprenylbenzoate. all-trans-Polyprenyl diphosphate + 4-Hydroxybenzoate <=> 4-Hydroxy-3-polyprenylbenzoate + Diphosphate (R05000, EC 2.5.1.39). Catalysed by 4-hydroxybenzoate polyprenyltransferase: ubiA (O0S08_40280).
4-Hydroxy-3-polyprenylbenzoate => 2-Polyprenylphenol. 2-Polyprenylphenol + CO2 <=> 4-Hydroxy-3-polyprenylbenzoate (R04985, EC 4.1.1.98). Catalysed by 4-hydroxy-3-polyprenylbenzoate decarboxylase: O0S08_37855.
2-Methoxy-6-all-trans-polyprenyl-1,4-benzoquinol => 5-Methoxy-2-methyl-3-(all-trans-polyprenyl)benzene-1,4-diol. S-Adenosyl-L-methionine + 2-Methoxy-6-all-trans-polyprenyl-1,4-benzoquinol <=> S-Adenosyl-L-homocysteine + 5-Methoxy-2-methyl-3-(all-trans-polyprenyl)benzene-1,4-diol (R09737, EC 2.1.1.201). Catalysed by demethylmenaquinone methyltransferase / 2-methoxy-6-polyprenyl-1,4-benzoquinol methylase: O0S08_21110.
Cob(II)yrinate a,c diamide => Adenosyl cobyrinate a,c diamide. 2 ATP + 2 Cob(II)yrinate a,c diamide + [Reduced NADPH---hemoprotein reductase] <=> 2 Triphosphate + 2 Adenosyl cobyrinate a,c diamide + [Oxidized NADPH---hemoprotein reductase] (R12184, EC 2.5.1.17). Catalysed by cob(I)alamin adenosyltransferase: O0S08_18880.
Coproporphyrin III => Fe-coproporphyrin III. Fe-coproporphyrin III + 2 H+ <=> Coproporphyrin III + Fe2+ (R11329, EC 4.99.1.9). Catalysed by protoporphyrin/coproporphyrin ferrochelatase: hemH.
L-Tryptophan => L-Formylkynurenine. L-Tryptophan + Oxygen <=> L-Formylkynurenine (R00678, EC 1.13.11.11). Catalysed by tryptophan 2,3-dioxygenase: O0S08_07140.
Quinolinate => Nicotinate D-ribonucleotide. Nicotinate D-ribonucleotide + Diphosphate + CO2 <=> Quinolinate + 5-Phospho-alpha-D-ribose 1-diphosphate (R03348, EC 2.4.2.19). Catalysed by nicotinate-nucleotide pyrophosphorylase (carboxylating): nadC (O0S08_46330).
6-(Hydroxymethyl)-7,8-dihydropterin => Dihydropteroate. 6-(Hydroxymethyl)-7,8-dihydropterin + 4-Aminobenzoate <=> Dihydropteroate + H2O (R03066, EC 2.5.1.15). Catalysed by dihydropteroate synthase: folP (O0S08_16060).
6-Hydroxymethyl-7,8-dihydropterin diphosphate => Dihydropteroate. 6-Hydroxymethyl-7,8-dihydropterin diphosphate + 4-Aminobenzoate <=> Diphosphate + Dihydropteroate (R03067, EC 2.5.1.15). Catalysed by dihydropteroate synthase: folP.
UDP-glucose => UDP-glucuronate. UDP-glucose + H2O + 2 NAD+ <=> UDP-glucuronate + 2 NADH + 2 H+ (R00286, EC 1.1.1.22). Catalysed by UDPglucose 6-dehydrogenase: O0S08_11780.
L-Gulonate => L-Gulono-1,4-lactone. L-Gulono-1,4-lactone + H2O <=> L-Gulonate (R02933, EC 3.1.1.17). Catalysed by gluconolactonase: O0S08_09950.
D-4'-Phosphopantothenate => (R)-4'-Phosphopantothenoyl-L-cysteine. CTP + D-4'-Phosphopantothenate + L-Cysteine <=> CMP + Diphosphate + (R)-4'-Phosphopantothenoyl-L-cysteine (R04231, EC 6.3.2.5). Catalysed by phosphopantothenoylcysteine decarboxylase / phosphopantothenate---cysteine ligase: coaBC (O0S08_16220).
(R)-4'-Phosphopantothenoyl-L-cysteine => Pantetheine 4'-phosphate. (R)-4'-Phosphopantothenoyl-L-cysteine <=> Pantetheine 4'-phosphate + CO2 (R03269, EC 4.1.1.36). Catalysed by phosphopantothenoylcysteine decarboxylase / phosphopantothenate---cysteine ligase: coaBC.
Pantetheine 4'-phosphate => Dephospho-CoA. ATP + Pantetheine 4'-phosphate <=> Diphosphate + Dephospho-CoA (R03035, EC 2.7.7.3). Catalysed by pantetheine-phosphate adenylyltransferase: coaD (O0S08_03160).
8-Amino-7-oxononanoate => 7,8-Diaminononanoate. S-Adenosyl-L-methionine + 8-Amino-7-oxononanoate <=> S-Adenosyl-4-methylthio-2-oxobutanoate + 7,8-Diaminononanoate (R03231, EC 2.6.1.62). Catalysed by adenosylmethionine---8-amino-7-oxononanoate aminotransferase: bioA (O0S08_15700).
L-Aspartate => Iminoaspartate. L-Aspartate + Oxygen <=> Iminoaspartate + Hydrogen peroxide (R00481, EC 1.4.3.16). Catalysed by L-aspartate oxidase: nadB (O0S08_18920).
Pantothenate => D-4'-Phosphopantothenate. ATP + Pantothenate <=> ADP + D-4'-Phosphopantothenate (R03018, EC 2.7.1.33). Catalysed by type I pantothenate kinase: coaA (O0S08_10310); type III pantothenate kinase: O0S08_39985.
7,8-Dihydroneopterin 3'-triphosphate => 7,8-Dihydroneopterin. 7,8-Dihydroneopterin 3'-triphosphate + 3 H2O <=> 7,8-Dihydroneopterin + 3 Orthophosphate (R04620, EC 3.1.3.1). Catalysed by alkaline phosphatase D: O0S08_45155.
Phylloquinone => Phylloquinol. Phylloquinone + NADH + H+ <=> Phylloquinol + NAD+ (R03816, EC 1.6.5.2). Catalysed by NAD(P)H dehydrogenase (quinone): O0S08_06635; NAD(P)H dehydrogenase (quinone): O0S08_24695.
Heme O => Heme A. Heme O + H2O + 2 Acceptor <=> Heme A + 2 Reduced acceptor (R07412, EC 1.17.99.9). Catalysed by heme a synthase: O0S08_21900.
GTP => 7,8-Dihydroneopterin 3'-triphosphate. GTP + H2O <=> 7,8-Dihydroneopterin 3'-triphosphate + Formate (R00424, EC 3.5.4.16). Catalysed by GTP cyclohydrolase IA: folE (O0S08_32180), O0S08_42440.
7,8-Dihydroneopterin 3'-triphosphate => 6-Pyruvoyltetrahydropterin. 7,8-Dihydroneopterin 3'-triphosphate <=> 6-Pyruvoyltetrahydropterin + Triphosphate (R04286, EC 4.2.3.12). Catalysed by 6-pyruvoyltetrahydropterin/6-carboxytetrahydropterin synthase: queD (O0S08_32185), O0S08_32190, queD (O0S08_50685).
Menaquinone => Menaquinol. Menaquinone + H+ + NADH <=> Menaquinol + NAD+ (R02964, EC 1.6.5.2). Catalysed by NAD(P)H dehydrogenase (quinone): O0S08_06635; NAD(P)H dehydrogenase (quinone): O0S08_24695.
Enzyme N6-(dihydrolipoyl)lysine <=> Enzyme N6-(lipoyl)lysine. Enzyme N6-(dihydrolipoyl)lysine + NAD+ <=> Enzyme N6-(lipoyl)lysine + NADH + H+ (R07618, EC 1.8.1.4). Catalysed by dihydrolipoyl dehydrogenase: lpdA (O0S08_09100), O0S08_44160, lpdA (O0S08_48595).
L-Methionine => S-Adenosyl-L-methionine. Orthophosphate + Diphosphate + S-Adenosyl-L-methionine <=> ATP + L-Methionine + H2O (R00177, EC 2.5.1.6). Catalysed by S-adenosylmethionine synthetase: metK (O0S08_04675).
Nicotinamide => Nicotinate. Nicotinamide + H2O <=> Nicotinate + Ammonia (R01268, EC 3.5.1.19). Catalysed by nicotinamidase/pyrazinamidase: pncA (O0S08_12720).
Nicotinate => Nicotinate D-ribonucleotide. Nicotinate D-ribonucleotide + Diphosphate + ADP + Orthophosphate <=> Nicotinate + 5-Phospho-alpha-D-ribose 1-diphosphate + ATP + H2O + H+ (R01724, EC 6.3.4.21). Catalysed by nicotinate phosphoribosyltransferase: O0S08_12715.
Cob(I)alamin => Cobamide coenzyme. ATP + Cob(I)alamin <=> Triphosphate + Cobamide coenzyme (R01492, EC 2.5.1.17). Catalysed by cob(I)alamin adenosyltransferase: O0S08_18880.
Biopterin => Tetrahydrobiopterin. Tetrahydrobiopterin + 2 NADP+ <=> Biopterin + 2 NADPH + 2 H+ (R01812, EC 1.5.1.33). Catalysed by pteridine reductase: O0S08_42430.
L-Cysteine => [Enzyme]-S-sulfanylcysteine. [Enzyme]-cysteine + L-Cysteine <=> [Enzyme]-S-sulfanylcysteine + L-Alanine (R07460, EC 2.8.1.7). Catalysed by cysteine desulfurase: O0S08_12215, O0S08_22620.
Biopterin => 7,8-Dihydrobiopterin. 7,8-Dihydrobiopterin + NADP+ <=> Biopterin + NADPH + H+ (R12644, EC 1.5.1.33). Catalysed by pteridine reductase: O0S08_42430.
7,8-Dihydrobiopterin => Tetrahydrobiopterin. Tetrahydrobiopterin + NADP+ <=> 7,8-Dihydrobiopterin + NADPH + H+ (R11765, EC 1.5.1.33). Catalysed by pteridine reductase: O0S08_42430.

## Other genes on the map
folK (O0S08_48425): 2-amino-4-hydroxy-6-hydroxymethyldihydropteridine diphosphokinase [K00950; EC 2.7.6.3]

## Modules complete in this genome
Adenine ribonucleotide biosynthesis, IMP => ADP,ATP (M00049)
Pyrimidine ribonucleotide biosynthesis, UMP => UDP/UTP,CDP/CTP (M00052)
C1-unit interconversion, prokaryotes (M00140)
Glutathione biosynthesis, glutamate => glutathione (M00118)
Heme biosynthesis, plants and bacteria, glutamate => heme (M00121)
Molybdenum cofactor biosynthesis, GTP => molybdenum cofactor (M00880)
